Aromatic Compound degradation in Streptomyces tsukubensis NRRL18488
Subsystem of EMBL GEMs Streptomyces tsukubensis NRRL18488, a genome-scale metabolic model of Streptomyces tsukubensis NRRL18488. It holds 6 reactions and 2 genes.
The model file names no subsystems; reactions are grouped by the subsystem or pathway that their identifiers have in BiGG, VMH, KEGG or MetaCyc, so a group may be only a fragment of its pathway.

- H2O + NAD+ + Benzaldehyde -> 2 H+ + NADH + Benzoate in the cytosol. Benzaldehyde dehydrogenase (EC 1.2.1.29), encoded by B7R87_RS18570 [WP_006347530_1].
- ATP + CoA + 4 H+ + Benzoate -> AMP + Diphosphate + Benzoyl-CoA in the cytosol. Benzoate CoA ligase (EC 6.2.1.25), encoded by B7R87_RS26960 [WP_006345871_1].
- 4 H+ + Succinyl-CoA + Benzoate <-> Succinate + Benzoyl-CoA in the cytosol. Succinyl:benzoate CoA transferase, no gene assigned.
- 4-Hydroxybenzoate + Succinyl-CoA <-> Succinate + 4 hydroxybenoyl CoA in the cytosol. Succinyl:4-hydroxybenzoate CoA transferase, no gene assigned.
- H2O + NAD+ + 4-Hydroxybenzaldehyde -> 4-Hydroxybenzoate + 2 H+ + NADH in the cytosol. VNDH 2 (EC 1.2.1.64), encoded by B7R87_RS18570 [WP_006347530_1].
- 4-Hydroxybenzoate + ATP + CoA -> AMP + Diphosphate + 4 hydroxybenoyl CoA in the cytosol. 4-hydroxybenzoate--coenzyme A ligase (EC 6.2.1.27), encoded by B7R87_RS26960 [WP_006345871_1].